# Taurine and hypotaurine metabolism - Listeria monocytogenes ATCC 19117 (serotype 4d)
KEGG pathway lmoa00430
Organism: Listeria monocytogenes ATCC 19117 (serotype 4d) (Prokaryotes > Bacteria > Bacilli > Listeria)
Projected from a reference pathway through KEGG orthologs, so not all of it need apply to this organism.
Class: Metabolism > Metabolism of other amino acids

Phosphate acetyltransferase-acetate kinase pathway, acetyl-CoA => acetate (module M00579, complete in this genome)
Step 1: Acetyl-CoA <=> Acetyl phosphate. Acetyl-CoA + Orthophosphate <=> CoA + Acetyl phosphate (R00230, EC 2.3.1.8). Catalysed by phosphate acetyltransferase: pta (LMOATCC19117_2124).
Step 2: Acetyl phosphate <=> Acetate. ATP + Acetate <=> ADP + Acetyl phosphate (R00315, EC 2.7.2.1). Catalysed by acetate kinase: ackA-1 (LMOATCC19117_1168), ackA-2 (LMOATCC19117_1592).

Further reactions
- L-Cysteate => Taurine. L-Cysteate <=> Taurine + CO2 (R01682, EC 4.1.1.15). Catalysed by glutamate decarboxylase: gadG (LMOATCC19117_2362), gadB (LMOATCC19117_2442).
- L-Alanine <=> Pyruvate. L-Alanine + NAD+ + H2O <=> Pyruvate + Ammonia + NADH + H+ (R00396, EC 1.4.1.1). Catalysed by alanine dehydrogenase: ald (LMOATCC19117_1590).
- 3-Sulfino-L-alanine => Hypotaurine. 3-Sulfino-L-alanine <=> Hypotaurine + CO2 (R02466, EC 4.1.1.15). Catalysed by glutamate decarboxylase: gadG, gadB.

Compounds on the reference map, across all species
Pyruvate; Acetyl-CoA; L-Glutamate; 2-Oxoglutarate; Acetate; L-Alanine; Acetaldehyde; Sulfite; L-Cysteine; Acetyl phosphate; Taurine; L-Cysteate; Hypotaurine; Sulfoacetaldehyde; 3-Sulfino-L-alanine; Cysteamine; Taurocyamine; N-Phosphotaurocyamine; Taurocholate; 2-Hydroxyethanesulfonate; 5-L-Glutamyl-taurine; Aminoacetaldehyde; Sulfoacetate; Sulfoacetyl-CoA

Modules complete in this genome
- Phosphate acetyltransferase-acetate kinase pathway, acetyl-CoA => acetate (M00579)

Related pathways
- Cysteine and methionine metabolism; Cyanoamino acid metabolism; Glutathione metabolism; Pyruvate metabolism; Sulfur metabolism
